One subsystem of AGORA 1.03 Paenibacillus lactis 154, a genome-scale metabolic model of Paenibacillus lactis 154: 3 reactions and 5 genes.

reaction | equation | compartment | EC | gene rule | PMID
Carboxylic Acid Dissociation | CO2 + H2O <-> H+ + Bicarbonate | cytosol | - | g.27495.CDS.1960 | -
Inorganic Triphosphatase | H2O + triphosphate(5-) -> H+ + phosphate + Diphosphate | cytosol | 3.6.1.25 | - | -
Peroxidase (Multiple Substrates) | Hydrogen peroxide + methanol -> formaldehyde + 2 H2O | cytosol | 1.11.1.21, 1.11.1.6, 1.11.1.7 | g.27495.CDS.4262 or g.27495.CDS.1488 or g.27495.CDS.1124 or g.27495.CDS.1508 | -

Subsystem: Miscellaneous